Cardiolipin Biosynthesis CL(20:3(8Z,11Z,14Z)/20:3(8Z,11Z,14Z)/20:5(5Z,8Z,11Z,14Z,17Z)/20:5(5Z,8Z,11Z,14Z,17Z)) (SMP0086704, PW087723)

Organism: Caenorhabditis elegans
Category: Metabolic

Description:
Cardiolipin (CL) is an important component of the inner mitochondrial membrane where it constitutes about 20% of the total lipid composition. It is essential for the optimal function of numerous enzymes that are involved in mitochondrial energy metabolism (Wikipedia). Cardiolipin biosynthesis occurs mainly in the mitochondria, but there also exists an alternative synthesis route for CDP-diacylglycerol that takes place in the endoplasmic reticulum. This second route may supplement this pathway. All membrane-localized enzymes are coloured dark green in the image. First, dihydroxyacetone phosphate (or glycerone phosphate) from glycolysis is used by the cytosolic enzyme glycerol-3-phosphate dehydrogenase [NAD(+)] to synthesize sn-glycerol 3-phosphate. Second, the mitochondrial outer membrane enzyme glycerol-3-phosphate acyltransferase esterifies an acyl-group to the sn-1 position of sn-glycerol 3-phosphate to form 1-acyl-sn-glycerol 3-phosphate (lysophosphatidic acid or LPA). Third, the enzyme 1-acyl-sn-glycerol-3-phosphate acyltransferase converts LPA into phosphatidic acid (PA or 1,2-diacyl-sn-glycerol 3-phosphate) by esterifying an acyl-group to the sn-2 position of the glycerol backbone. PA is then transferred to the inner mitochondrial membrane to continue cardiolipin synthesis. Fourth, magnesium-dependent phosphatidate cytidylyltransferase catalyzes the conversion of PA into CDP-diacylglycerol. Fifth, CDP-diacylglycerol--glycerol-3-phosphate 3-phosphatidyltransferase synthesizes phosphatidylglycerophosphate (PGP). Sixth, phosphatidylglycerophosphatase and protein-tyrosine phosphatase dephosphorylates PGP to form phosphatidylglycerol (PG). Last, cardiolipin synthase catalyzes the synthesis of cardiolipin by transferring a phosphatidyl group from a second CDP-diacylglycerol to PG.

Proteins:
Probable glycerol-3-phosphate dehydrogenase 2 (gpdh-2, P34517); Probable cardiolipin synthase (CMP-forming) (crls-1, O01916); Uncharacterized protein (F13D11.3, Q19388); CDP-diacylglycerol--glycerol-3-phosphate 3-phosphatidyltransferase (pgs-1, Q9BL79); Phosphatidate cytidylyltransferase (cdgs-1, P53439); Putative 1-acyl-sn-glycerol-3-phosphate acyltransferase acl-1 (acl-1, Q93841); Probable glycerol-3-phosphate acyltransferase, mitochondrial (acl-6, Q22949)

Metabolites:
CDP-DG(20:3(8Z,11Z,14Z)/20:3(8Z,11Z,14Z)); CDP-DG(20:5(5Z,8Z,11Z,14Z,17Z)/20:5(5Z,8Z,11Z,14Z,17Z)); CL(20:3(8Z,11Z,14Z)/20:3(8Z,11Z,14Z)/20:5(5Z,8Z,11Z,14Z,17Z)/20:5(5Z,8Z,11Z,14Z,17Z)); Coenzyme A; Cytidine monophosphate; Cytidine triphosphate; Dihomo-gamma-Linolenoyl-CoA; Dihydroxyacetone phosphate; Glycerol 3-phosphate; Hydrogen Ion; LPA(20:3(8Z,11Z,14Z)/0:0); NAD; NADH; PA(20:3(8Z,11Z,14Z)/20:3(8Z,11Z,14Z)); PG(20:3(8Z,11Z,14Z)/20:3(8Z,11Z,14Z)); PGP(20:3(8Z,11Z,14Z)/20:3(8Z,11Z,14Z)); Phosphate; Pyrophosphate; Water

Reactions:
1. NADH + Dihydroxyacetone phosphate + Hydrogen Ion => NAD + Glycerol 3-phosphate; catalyst: Glycerol-3-phosphate dehydrogenase [NAD(+)], cytoplasmic (gpdh-2)
2. Dihomo-gamma-Linolenoyl-CoA + Glycerol 3-phosphate => Coenzyme A + LPA(20:3(8Z,11Z,14Z)/0:0); catalyst: Probable glycerol-3-phosphate acyltransferase, mitochondrial (acl-6)
3. Dihomo-gamma-Linolenoyl-CoA + LPA(20:3(8Z,11Z,14Z)/0:0) => Coenzyme A + PA(20:3(8Z,11Z,14Z)/20:3(8Z,11Z,14Z)); catalyst: Putative 1-acyl-sn-glycerol-3-phosphate acyltransferase acl-1 (acl-1)
4. Transport: PA(20:3(8Z,11Z,14Z)/20:3(8Z,11Z,14Z)) [Mitochondrial Outer Membrane] => PA(20:3(8Z,11Z,14Z)/20:3(8Z,11Z,14Z)) [Mitochondrial Inner Membrane]
5. Cytidine triphosphate + PA(20:3(8Z,11Z,14Z)/20:3(8Z,11Z,14Z)) => CDP-DG(20:3(8Z,11Z,14Z)/20:3(8Z,11Z,14Z)) + Pyrophosphate; catalyst: Phosphatidate cytidylyltransferase (cdgs-1); EC 2.7.7.41
6. CDP-DG(20:3(8Z,11Z,14Z)/20:3(8Z,11Z,14Z)) + Glycerol 3-phosphate => Cytidine monophosphate + PGP(20:3(8Z,11Z,14Z)/20:3(8Z,11Z,14Z)); catalyst: CDP-diacylglycerol--glycerol-3-phosphate 3-phosphatidyltransferase (pgs-1); EC 2.7.8.5
7. PGP(20:3(8Z,11Z,14Z)/20:3(8Z,11Z,14Z)) + Water => PG(20:3(8Z,11Z,14Z)/20:3(8Z,11Z,14Z)) + Phosphate; catalyst: Uncharacterized protein (F13D11.3)
8. PG(20:3(8Z,11Z,14Z)/20:3(8Z,11Z,14Z)) + CDP-DG(20:5(5Z,8Z,11Z,14Z,17Z)/20:5(5Z,8Z,11Z,14Z,17Z)) => Cytidine monophosphate + CL(20:3(8Z,11Z,14Z)/20:3(8Z,11Z,14Z)/20:5(5Z,8Z,11Z,14Z,17Z)/20:5(5Z,8Z,11Z,14Z,17Z)); catalyst: Probable cardiolipin synthase (CMP-forming) (crls-1)

Linked pathways:
Glycolysis via Dihydroxyacetone phosphate